# Styrene degradation - Marinobacter nauticus VT8
KEGG pathway maq00643
Organism: Marinobacter nauticus VT8 (Prokaryotes > Bacteria > other Gammaproteobacteria > Marinobacter)
Genes are placed on KEGG's reference pathway by orthology. The organism may not use every step.
Class: Metabolism > Xenobiotics biodegradation and metabolism

Reactions:
  Acrylamide => Acrylic acid. Acrylic acid + Ammonia <=> Acrylamide + H2O (R05551, EC 3.5.1.4). Catalysed by amidase: Maqu_0245, Maqu_2108, Maqu_3862.
  2-Phenylacetamide => Phenylacetic acid. 2-Phenylacetamide + H2O <=> Phenylacetic acid + Ammonia (R02540, EC 3.5.1.4). Catalysed by amidase: Maqu_0245, Maqu_2108, Maqu_3862.
